# Phosphotransferase system (PTS) - Corynebacterium sp. sy039
KEGG pathway cory02060
Organism: Corynebacterium sp. sy039 (Prokaryotes > Bacteria > Actinomycetota > Corynebacterium)
Derived from the reference map by orthology, which does not show that the pathway is active here.
Class: Environmental Information Processing > Membrane transport

The phosphoenolpyruvate (PEP)-dependent phosphotransferase system (PTS) is a major mechanism used by bacteria for uptake of carbohydrates, particularly hexoses, hexitols, and disaccharides, where the source of energy is from PEP. The PTS consists of two general components, enzyme I (EI) and histidine phosphocarrier protein (HPr), and of membrane-bound sugar specific permeases (enzymes II). Each enzyme II (EII) complex consists of one or two hydrophobic integral membrane domains (domains C and D) and two hydrophilic domains (domains A and B). EII complexes may exist as distinct proteins or as a single multidomain protein. The PTS catalyzes the uptake of carbohydrates and their conversion into their respective phosphoesters during transport. There are four successive phosphoryl transfers in the PTS. Initial autophosphorylation of EI, using PEP as a substrate, is followed by transfer of the phosphoryl group from EI to HPr. EIIA catalyzes the self-phosphoryl transfer from HPr after which the phosphoryl group is transferred to histidine or cysteine residues of EIIB. The sugar is transported through the membrane-bound EIIC and is phosphorylated by the appropriate sugar-specific EIIB.

[Interactions and regulation (reference wiring, genes placed by orthology)]
Key: -> activation, -| inhibition, => induced expression, =| repressed expression, --- binding, -+- dissociation, ..> indirect effect, -/- lost interaction, ... state change.
ptsP/FQV43_06010 [ptsI] -> FQV43_05980 [ptsH] (phosphorylation)
FQV43_05980 [ptsH] -> FQV43_08755 [nagE]; FQV43_01730 [scrA]; FQV43_02585 [bglF]/FQV43_04610 [bglF]; FQV43_00970 [mtlA]; FQV43_07365 [ulaA]; FQV43_08735 [manP] (phosphorylation)
FQV43_08755 [nagE] is linked to N-Acetyl-D-glucosamine 6-phosphate (relation type not given)
FQV43_02585 [bglF]/FQV43_04610 [bglF] is linked to Arbutin 6-phosphate/Salicin 6-phosphate (relation type not given)
FQV43_01730 [scrA] is linked to Sucrose 6-phosphate (relation type not given)
FQV43_08735 [manP] -> D-Mannose 6-phosphate (phosphorylation)
FQV43_00970 [mtlA] is linked to D-Mannitol 1-phosphate (relation type not given)
FQV43_07365 [ulaA] is linked to L-Ascorbate 6-phosphate (relation type not given)
FQV43_05980 [ptsH] -> FQV43_06650 [fruA] (phosphorylation)
FQV43_06645 [fruK] is linked to beta-D-Fructose 1,6-bisphosphate (relation type not given)
N-Acetyl-D-glucosamine is linked to FQV43_08755 [nagE] (relation type not given)
Sucrose is linked to FQV43_01730 [scrA] (relation type not given)
Arbutin/Salicin is linked to FQV43_02585 [bglF]/FQV43_04610 [bglF] (relation type not given)
Mannitol is linked to FQV43_00970 [mtlA] (relation type not given)
D-Mannose -> FQV43_08735 [manP] (phosphorylation)
Ascorbate is linked to FQV43_07365 [ulaA] (relation type not given)

[Genes]
ptsP (FQV43_05975): phosphoenolpyruvate--protein phosphotransferase [K08483; EC 2.7.3.9]
FQV43_06010: serine/threonine protein kinase [K08483; EC 2.7.3.9]
FQV43_05980: HPr family phosphocarrier protein [K02784]
FQV43_08755: PTS N-acetylmuramic acid transporter subunit IIBC [K02804; EC 2.7.1.193]
FQV43_01730: PTS beta-glucoside transporter subunit IIBCA [K02810; EC 2.7.1.211]
FQV43_02585: PTS beta-glucoside transporter subunit EIIBCA [K02757; EC 2.7.1.-]
FQV43_04610: PTS beta-glucoside transporter subunit EIIBCA [K02757; EC 2.7.1.-]
FQV43_08735: PTS mannose transporter subunit IIABC [K25814; EC 2.7.1.191]
FQV43_00970: PTS mannitol transporter subunit IICBA [K02800; EC 2.7.1.197]
FQV43_07365: PTS ascorbate transporter subunit IIC [K03475]
FQV43_06650: PTS lactose transporter subunit IIC [K02770; EC 2.7.1.202]
FQV43_06645: 1-phosphofructokinase family hexose kinase [K00882; EC 2.7.1.56]
